iCTH665 (maranasgroup/iCTH669): ATP-driven transport
Organism: an organism or community that the file does not name
8 reactions and 7 genes.
The model file names no subsystems; reactions are grouped by the subsystem or pathway that their identifiers have in BiGG, VMH, KEGG or MetaCyc, so a group may be only a fragment of its pathway.

reaction | equation | compartment | EC | gene rule | PMID
ASNabc: L asparagine reversible transport via abc system | L Asparagine e [extracellular space] + ATP_c [cytosol] + H2O_c [cytosol] <=> L Asparagine c [cytosol] + H plus c [cytosol] + Phosphate_c [cytosol] + ADP_c [cytosol] | several | - | GenBank_extracellular_solute__binding_protein_family_3_Clo1313_0793 or GenBank_ABC_transporter_related_protein_Clo1313_0795 or GenBank_polar_amino_acid_ABC_transporter,_inner_membrane_subunit_Clo1313_2953 or GenBank_ABC_transporter_related_protein_Clo1313_2954 | -
GLYabc: L glycine reversible transport via abc system | Glycine_e [extracellular space] + ATP_c [cytosol] + H2O_c [cytosol] <=> Glycine_c [cytosol] + Phosphate_c [cytosol] + ADP_c [cytosol] + H plus c [cytosol] | several | - | GenBank_spermidine/putrescine_ABC_transporter_ATPase_subunit_Clo1313_1472 or GenBank_binding__protein__dependent_transport_systems_inner_membrane_component_Clo1313_1473 or GenBank_binding__protein__dependent_transport_systems_inner_membrane_component_Clo1313_1474 | -
THRabc: polar amino acid transport system via abc system (threonine) | ATP_c [cytosol] + H2O_c [cytosol] + L Threonine e [extracellular space] <=> ADP_c [cytosol] + H plus c [cytosol] + L Threonine c [cytosol] + Phosphate_c [cytosol] | several | 7.4.2.1 | GenBank_ABC_transporter_related_protein_Clo1313_0795 or GenBank_ABC_transporter_related_protein_Clo1313_2954 | -
TYRabc: polar amino acid transport system via abc system (tyrosine) | ATP_c [cytosol] + H2O_c [cytosol] + L Tyrosine e [extracellular space] <=> ADP_c [cytosol] + H plus c [cytosol] + L Tyrosine c [cytosol] + Phosphate_c [cytosol] | several | 7.4.2.1 | GenBank_ABC_transporter_related_protein_Clo1313_0795 or GenBank_ABC_transporter_related_protein_Clo1313_2954 | -
SERabc: polar amino acid transport system via abc system (serine) | ATP_c [cytosol] + H2O_c [cytosol] + L Serine e [extracellular space] <=> ADP_c [cytosol] + H plus c [cytosol] + L Serine c [cytosol] + Phosphate_c [cytosol] | several | 7.4.2.1 | GenBank_ABC_transporter_related_protein_Clo1313_0795 or GenBank_ABC_transporter_related_protein_Clo1313_2954 | -
TRPabc: polar amino acid transport system via abc system (tryptophan) | ATP_c [cytosol] + H2O_c [cytosol] + L Tryptophan e [extracellular space] <=> ADP_c [cytosol] + H plus c [cytosol] + L Tryptophan c [cytosol] + Phosphate_c [cytosol] | several | 7.4.2.1 | GenBank_ABC_transporter_related_protein_Clo1313_0795 or GenBank_ABC_transporter_related_protein_Clo1313_2954 | -
ARGabc: arginine/lysine/histidine transporter system via abc system (arginine) | ATP_c [cytosol] + H2O_c [cytosol] + L Arginine e [extracellular space] <=> ADP_c [cytosol] + H plus c [cytosol] + L Arginine c [cytosol] + Phosphate_c [cytosol] | several | 7.4.2.1 | GenBank_ABC_transporter_related_protein_Clo1313_0795 or GenBank_ABC_transporter_related_protein_Clo1313_2954 | -
LYSabc: arginine/lysine/histidine transporter system via abc system (lysine) | ATP_c [cytosol] + H2O_c [cytosol] + L Lysine e [extracellular space] <=> ADP_c [cytosol] + H plus c [cytosol] + L Lysine c [cytosol] + Phosphate_c [cytosol] | several | 7.4.2.1 | GenBank_ABC_transporter_related_protein_Clo1313_0795 or GenBank_ABC_transporter_related_protein_Clo1313_2954 | -

Genes: GenBank_extracellular_solute__binding_protein_family_3_Clo1313_0793, GenBank_ABC_transporter_related_protein_Clo1313_0795, GenBank_polar_amino_acid_ABC_transporter,_inner_membrane_subunit_Clo1313_2953, GenBank_ABC_transporter_related_protein_Clo1313_2954, GenBank_spermidine/putrescine_ABC_transporter_ATPase_subunit_Clo1313_1472, GenBank_binding__protein__dependent_transport_systems_inner_membrane_component_Clo1313_1473, GenBank_binding__protein__dependent_transport_systems_inner_membrane_component_Clo1313_1474